Roseburia hominis A2-183 (liaochen1988/DFdynamics): Reactions with no subsystem (part 4 of 6)
Organism: Roseburia hominis
949 reactions and 29 genes.

458. Beta-galactosidase, mucin-type O-glycans, extracellular
   mucin-type O-glycan No 109 + H2O → mucin-type O-glycan No 72 + D-Galactose  (extracellular)
   Genes: 536231.5.peg.642 or 536231.5.peg.652 or 536231.5.peg.660 or 536231.5.peg.761 or 536231.5.peg.1247 or 536231.5.peg.1252 or 536231.5.peg.2316 or 536231.5.peg.2809 or 536231.5.peg.2827 or 536231.5.peg.3145 or 536231.5.peg.3275 or 536231.5.peg.3888

459. mucin-type O-glycan No 109 exchange
   mucin-type O-glycan No 109 ⇌  (extracellular)
   Genes: exchange_reaction

460. Beta-N-acetylhexosaminidase, mucin-type O-glycans, extracellular
   GlcNAc-alpha-1,4-Core 2 + H2O → N-acetyl-D-glucosamine + GlcNAc-alpha-1,4-Core 1  (extracellular)
   Genes: 536231.5.peg.423 or 536231.5.peg.1506

461. Beta-N-acetylhexosaminidase, mucin-type O-glycans, extracellular
   released mucin-type O-glycan No 40 + H2O → released mucin-type O-glycan No 30 + N-acetyl-D-glucosamine  (extracellular)
   Genes: 536231.5.peg.423 or 536231.5.peg.1506

462. Beta-N-acetylhexosaminidase, mucin-type O-glycans, extracellular
   released mucin-type O-glycan No 41 + H2O → released mucin-type O-glycan No 84 + N-acetyl-D-glucosamine  (extracellular)
   Genes: 536231.5.peg.423 or 536231.5.peg.1506

463. Beta-galactosidase, mucin-type O-glycans, extracellular
   released mucin-type O-glycan No 84 + H2O → released mucin-type O-glycan No 29 + D-Galactose  (extracellular)
   Genes: 536231.5.peg.642 or 536231.5.peg.652 or 536231.5.peg.660 or 536231.5.peg.761 or 536231.5.peg.1247 or 536231.5.peg.1252 or 536231.5.peg.2316 or 536231.5.peg.2809 or 536231.5.peg.2827 or 536231.5.peg.3145 or 536231.5.peg.3275 or 536231.5.peg.3888

464. Beta-N-acetylhexosaminidase, mucin-type O-glycans, extracellular
   released mucin-type O-glycan No 29 + H2O → released mucin-type O-glycan No 24 + N-acetyl-D-glucosamine  (extracellular)
   Genes: 536231.5.peg.423 or 536231.5.peg.1506

465. released mucin-type O-glycan No 24 exchange
   released mucin-type O-glycan No 24 ⇌  (extracellular)
   Genes: exchange_reaction

466. Alpha-L-fucosidase, mucin-type O-glycans, extracellular
   released mucin-type O-glycan No 24 + H2O → released mucin-type O-glycan No 73 + L-fucose  (extracellular)
   Genes: 536231.5.peg.2317

467. released mucin-type O-glycan No 73 exchange
   released mucin-type O-glycan No 73 ⇌  (extracellular)
   Genes: exchange_reaction

468. released mucin-type O-glycan No 29 exchange
   released mucin-type O-glycan No 29 ⇌  (extracellular)
   Genes: exchange_reaction

469. Alpha-L-fucosidase, mucin-type O-glycans, extracellular
   released mucin-type O-glycan No 29 + H2O → released mucin-type O-glycan No 72 + L-fucose  (extracellular)
   Genes: 536231.5.peg.2317

470. Beta-N-acetylhexosaminidase, mucin-type O-glycans, extracellular
   released mucin-type O-glycan No 72 + H2O → released mucin-type O-glycan No 73 + N-acetyl-D-glucosamine  (extracellular)
   Genes: 536231.5.peg.423 or 536231.5.peg.1506

471. released mucin-type O-glycan No 72 exchange
   released mucin-type O-glycan No 72 ⇌  (extracellular)
   Genes: exchange_reaction

472. released mucin-type O-glycan No 84 exchange
   released mucin-type O-glycan No 84 ⇌  (extracellular)
   Genes: exchange_reaction

473. Alpha-L-fucosidase, mucin-type O-glycans, extracellular
   released mucin-type O-glycan No 84 + H2O → released mucin-type O-glycan No 109 + L-fucose  (extracellular)
   Genes: 536231.5.peg.2317

474. Beta-galactosidase, mucin-type O-glycans, extracellular
   released mucin-type O-glycan No 109 + H2O → released mucin-type O-glycan No 72 + D-Galactose  (extracellular)
   Genes: 536231.5.peg.642 or 536231.5.peg.652 or 536231.5.peg.660 or 536231.5.peg.761 or 536231.5.peg.1247 or 536231.5.peg.1252 or 536231.5.peg.2316 or 536231.5.peg.2809 or 536231.5.peg.2827 or 536231.5.peg.3145 or 536231.5.peg.3275 or 536231.5.peg.3888

475. released mucin-type O-glycan No 109 exchange
   released mucin-type O-glycan No 109 ⇌  (extracellular)
   Genes: exchange_reaction

476. Beta-N-acetylhexosaminidase, mucin-type O-glycans, extracellular
   released Core 4 + H2O → N-acetyl-D-glucosamine + Beta-1,3-N-acetylglucosamine-N-acetylgalactosamine  (extracellular)
   Genes: 536231.5.peg.423 or 536231.5.peg.1506

477. Beta-N-acetylhexosaminidase, mucin-type O-glycans, extracellular
   released Core 4 + H2O → N-acetyl-D-glucosamine + Beta-1,6-N-acetylglucosamine-N-acetylgalactosamine  (extracellular)
   Genes: 536231.5.peg.423 or 536231.5.peg.1506

478. Beta-N-acetylhexosaminidase, mucin-type O-glycans, extracellular
   Beta-1,3-N,N-diacetylgalactosamine + H2O → N-acetyl-D-galactosamine + N-acetyl-D-glucosamine  (extracellular)
   Genes: 536231.5.peg.423 or 536231.5.peg.1506

479. Beta-N-acetylhexosaminidase, mucin-type O-glycans, extracellular
   released GlcNAc-alpha-1,4-Core 2 + H2O → N-acetyl-D-glucosamine + released GlcNAc-alpha-1,4-Core 1  (extracellular)
   Genes: 536231.5.peg.423 or 536231.5.peg.1506

480. released GlcNAc-alpha-1,4-Core 1 exchange
   released GlcNAc-alpha-1,4-Core 1 ⇌  (extracellular)
   Genes: exchange_reaction

481. mucin-type O-glycan No 117 exchange
   mucin-type O-glycan No 117 ⇌  (extracellular)
   Genes: exchange_reaction

482. released mucin-type O-glycan No 117 exchange
   released mucin-type O-glycan No 117 ⇌  (extracellular)
   Genes: exchange_reaction

483. mucin-type O-glycan No 118 exchange
   mucin-type O-glycan No 118 ⇌  (extracellular)
   Genes: exchange_reaction

484. released mucin-type O-glycan No 118 exchange
   released mucin-type O-glycan No 118 ⇌  (extracellular)
   Genes: exchange_reaction

485. mucin-type O-glycan No 121 exchange
   mucin-type O-glycan No 121 ⇌  (extracellular)
   Genes: exchange_reaction

486. released mucin-type O-glycan No 121 exchange
   released mucin-type O-glycan No 121 ⇌  (extracellular)
   Genes: exchange_reaction

487. mucin-type O-glycan No 127 exchange
   mucin-type O-glycan No 127 ⇌  (extracellular)
   Genes: exchange_reaction

488. released mucin-type O-glycan No 127 exchange
   released mucin-type O-glycan No 127 ⇌  (extracellular)
   Genes: exchange_reaction

489. mucin-type O-glycan No 128 exchange
   mucin-type O-glycan No 128 ⇌  (extracellular)
   Genes: exchange_reaction

490. released mucin-type O-glycan No 128 exchange
   released mucin-type O-glycan No 128 ⇌  (extracellular)
   Genes: exchange_reaction

491. mucin-type O-glycan No 129 exchange
   mucin-type O-glycan No 129 ⇌  (extracellular)
   Genes: exchange_reaction

492. released mucin-type O-glycan No 129 exchange
   released mucin-type O-glycan No 129 ⇌  (extracellular)
   Genes: exchange_reaction

493. mucin-type O-glycan No 133 exchange
   mucin-type O-glycan No 133 ⇌  (extracellular)
   Genes: exchange_reaction

494. released mucin-type O-glycan No 133 exchange
   released mucin-type O-glycan No 133 ⇌  (extracellular)
   Genes: exchange_reaction

495. mucin-type O-glycan No 134 exchange
   mucin-type O-glycan No 134 ⇌  (extracellular)
   Genes: exchange_reaction

496. released mucin-type O-glycan No 134 exchange
   released mucin-type O-glycan No 134 ⇌  (extracellular)
   Genes: exchange_reaction

497. mucin-type O-glycan No 162 exchange
   mucin-type O-glycan No 162 ⇌  (extracellular)
   Genes: exchange_reaction

498. released mucin-type O-glycan No 162 exchange
   released mucin-type O-glycan No 162 ⇌  (extracellular)
   Genes: exchange_reaction

499. mucin-type O-glycan No 17 exchange
   mucin-type O-glycan No 17 ⇌  (extracellular)
   Genes: exchange_reaction

500. released mucin-type O-glycan No 17 exchange
   released mucin-type O-glycan No 17 ⇌  (extracellular)
   Genes: exchange_reaction

501. mucin-type O-glycan No 21 exchange
   mucin-type O-glycan No 21 ⇌  (extracellular)
   Genes: exchange_reaction

502. released mucin-type O-glycan No 21 exchange
   released mucin-type O-glycan No 21 ⇌  (extracellular)
   Genes: exchange_reaction

503. mucin-type O-glycan No 33 exchange
   mucin-type O-glycan No 33 ⇌  (extracellular)
   Genes: exchange_reaction

504. released mucin-type O-glycan No 33 exchange
   released mucin-type O-glycan No 33 ⇌  (extracellular)
   Genes: exchange_reaction

505. mucin-type O-glycan No 35 exchange
   mucin-type O-glycan No 35 ⇌  (extracellular)
   Genes: exchange_reaction

506. released mucin-type O-glycan No 35 exchange
   released mucin-type O-glycan No 35 ⇌  (extracellular)
   Genes: exchange_reaction

507. mucin-type O-glycan No 36 exchange
   mucin-type O-glycan No 36 ⇌  (extracellular)
   Genes: exchange_reaction

508. released mucin-type O-glycan No 36 exchange
   released mucin-type O-glycan No 36 ⇌  (extracellular)
   Genes: exchange_reaction

509. mucin-type O-glycan No 37 exchange
   mucin-type O-glycan No 37 ⇌  (extracellular)
   Genes: exchange_reaction

510. released mucin-type O-glycan No 37 exchange
   released mucin-type O-glycan No 37 ⇌  (extracellular)
   Genes: exchange_reaction

511. mucin-type O-glycan No 38 exchange
   mucin-type O-glycan No 38 ⇌  (extracellular)
   Genes: exchange_reaction

512. released mucin-type O-glycan No 38 exchange
   released mucin-type O-glycan No 38 ⇌  (extracellular)
   Genes: exchange_reaction

513. mucin-type O-glycan No 40 exchange
   mucin-type O-glycan No 40 ⇌  (extracellular)
   Genes: exchange_reaction

514. released mucin-type O-glycan No 40 exchange
   released mucin-type O-glycan No 40 ⇌  (extracellular)
   Genes: exchange_reaction

515. mucin-type O-glycan No 41 exchange
   mucin-type O-glycan No 41 ⇌  (extracellular)
   Genes: exchange_reaction

516. released mucin-type O-glycan No 41 exchange
   released mucin-type O-glycan No 41 ⇌  (extracellular)
   Genes: exchange_reaction

517. mucin-type O-glycan No 42 exchange
   mucin-type O-glycan No 42 ⇌  (extracellular)
   Genes: exchange_reaction

518. released mucin-type O-glycan No 42 exchange
   released mucin-type O-glycan No 42 ⇌  (extracellular)
   Genes: exchange_reaction

519. mucin-type O-glycan No 45 exchange
   mucin-type O-glycan No 45 ⇌  (extracellular)
   Genes: exchange_reaction

520. released mucin-type O-glycan No 45 exchange
   released mucin-type O-glycan No 45 ⇌  (extracellular)
   Genes: exchange_reaction

521. mucin-type O-glycan No 47 exchange
   mucin-type O-glycan No 47 ⇌  (extracellular)
   Genes: exchange_reaction

522. released mucin-type O-glycan No 47 exchange
   released mucin-type O-glycan No 47 ⇌  (extracellular)
   Genes: exchange_reaction

523. mucin-type O-glycan No 50 exchange
   mucin-type O-glycan No 50 ⇌  (extracellular)
   Genes: exchange_reaction

524. released mucin-type O-glycan No 50 exchange
   released mucin-type O-glycan No 50 ⇌  (extracellular)
   Genes: exchange_reaction

525. mucin-type O-glycan No 53 exchange
   mucin-type O-glycan No 53 ⇌  (extracellular)
   Genes: exchange_reaction

526. released mucin-type O-glycan No 53 exchange
   released mucin-type O-glycan No 53 ⇌  (extracellular)
   Genes: exchange_reaction

527. mucin-type O-glycan No 56 exchange
   mucin-type O-glycan No 56 ⇌  (extracellular)
   Genes: exchange_reaction

528. released mucin-type O-glycan No 56 exchange
   released mucin-type O-glycan No 56 ⇌  (extracellular)
   Genes: exchange_reaction

529. mucin-type O-glycan No 59 exchange
   mucin-type O-glycan No 59 ⇌  (extracellular)
   Genes: exchange_reaction

530. released mucin-type O-glycan No 59 exchange
   released mucin-type O-glycan No 59 ⇌  (extracellular)
   Genes: exchange_reaction

531. mucin-type O-glycan No 6 exchange
   mucin-type O-glycan No 6 ⇌  (extracellular)
   Genes: exchange_reaction

532. mucin-type O-glycan No 60 exchange
   mucin-type O-glycan No 60 ⇌  (extracellular)
   Genes: exchange_reaction

533. released mucin-type O-glycan No 60 exchange
   released mucin-type O-glycan No 60 ⇌  (extracellular)
   Genes: exchange_reaction

534. mucin-type O-glycan No 61 exchange
   mucin-type O-glycan No 61 ⇌  (extracellular)
   Genes: exchange_reaction

535. released mucin-type O-glycan No 61 exchange
   released mucin-type O-glycan No 61 ⇌  (extracellular)
   Genes: exchange_reaction

536. mucin-type O-glycan No 62 exchange
   mucin-type O-glycan No 62 ⇌  (extracellular)
   Genes: exchange_reaction

537. released mucin-type O-glycan No 62 exchange
   released mucin-type O-glycan No 62 ⇌  (extracellular)
   Genes: exchange_reaction

538. mucin-type O-glycan No 63 exchange
   mucin-type O-glycan No 63 ⇌  (extracellular)
   Genes: exchange_reaction

539. released mucin-type O-glycan No 63 exchange
   released mucin-type O-glycan No 63 ⇌  (extracellular)
   Genes: exchange_reaction

540. mucin-type O-glycan No 64 exchange
   mucin-type O-glycan No 64 ⇌  (extracellular)
   Genes: exchange_reaction

541. released mucin-type O-glycan No 64 exchange
   released mucin-type O-glycan No 64 ⇌  (extracellular)
   Genes: exchange_reaction

542. mucin-type O-glycan No 67 exchange
   mucin-type O-glycan No 67 ⇌  (extracellular)
   Genes: exchange_reaction

543. released mucin-type O-glycan No 67 exchange
   released mucin-type O-glycan No 67 ⇌  (extracellular)
   Genes: exchange_reaction

544. mucin-type O-glycan No 68 exchange
   mucin-type O-glycan No 68 ⇌  (extracellular)
   Genes: exchange_reaction

545. released mucin-type O-glycan No 68 exchange
   released mucin-type O-glycan No 68 ⇌  (extracellular)
   Genes: exchange_reaction

546. released mucin-type O-glycan No 6 exchange
   released mucin-type O-glycan No 6 ⇌  (extracellular)
   Genes: exchange_reaction

547. mucin-type O-glycan No 7 exchange
   mucin-type O-glycan No 7 ⇌  (extracellular)
   Genes: exchange_reaction

548. released mucin-type O-glycan No 7 exchange
   released mucin-type O-glycan No 7 ⇌  (extracellular)
   Genes: exchange_reaction

549. mucin-type O-glycan No 9 exchange
   mucin-type O-glycan No 9 ⇌  (extracellular)
   Genes: exchange_reaction

550. released mucin-type O-glycan No 9 exchange
   released mucin-type O-glycan No 9 ⇌  (extracellular)
   Genes: exchange_reaction

551. Beta-1,3-N,N-diacetylgalactosamine exchange
   Beta-1,3-N,N-diacetylgalactosamine ⇌  (extracellular)
   Genes: exchange_reaction

552. released Core 4 exchange
   released Core 4 ⇌  (extracellular)
   Genes: exchange_reaction

553. Alpha-1,3-Galactose-N-acetylgalactosamine exchange
   Alpha-1,3-Galactose-N-acetylgalactosamine ⇌  (extracellular)
   Genes: exchange_reaction

554. released GlcNAc-alpha-1,4-Core 2 exchange
   released GlcNAc-alpha-1,4-Core 2 ⇌  (extracellular)
   Genes: exchange_reaction

555. Alpha-L-fucosidase, mucin-type O-glycans, extracellular
   mucin-type O-glycan No 9 + H2O → mucin-type O-glycan No 103 + L-fucose  (extracellular)
   Genes: 536231.5.peg.2317

556. mucin-type O-glycan No 103 exchange
   mucin-type O-glycan No 103 ⇌  (extracellular)
   Genes: exchange_reaction

557. Alpha-L-fucosidase, mucin-type O-glycans, extracellular
   mucin-type O-glycan No 127 + H2O → mucin-type O-glycan No 132 + L-fucose  (extracellular)
   Genes: 536231.5.peg.2317

558. mucin-type O-glycan No 132 exchange
   mucin-type O-glycan No 132 ⇌  (extracellular)
   Genes: exchange_reaction

559. Alpha-L-fucosidase, mucin-type O-glycans, extracellular
   released mucin-type O-glycan No 118 + H2O → released mucin-type O-glycan No 120 + L-fucose  (extracellular)
   Genes: 536231.5.peg.2317

560. Beta-galactosidase, mucin-type O-glycans, extracellular
   released mucin-type O-glycan No 120 + H2O → released mucin-type O-glycan No 150 + D-Galactose  (extracellular)
   Genes: 536231.5.peg.642 or 536231.5.peg.652 or 536231.5.peg.660 or 536231.5.peg.761 or 536231.5.peg.1247 or 536231.5.peg.1252 or 536231.5.peg.2316 or 536231.5.peg.2809 or 536231.5.peg.2827 or 536231.5.peg.3145 or 536231.5.peg.3275 or 536231.5.peg.3888

561. Beta-N-acetylhexosaminidase, mucin-type O-glycans, extracellular
   released mucin-type O-glycan No 150 + H2O → released mucin-type O-glycan No 116 + N-acetyl-D-glucosamine  (extracellular)
   Genes: 536231.5.peg.423 or 536231.5.peg.1506

562. released mucin-type O-glycan No 116 exchange
   released mucin-type O-glycan No 116 ⇌  (extracellular)
   Genes: exchange_reaction

563. released mucin-type O-glycan No 150 exchange
   released mucin-type O-glycan No 150 ⇌  (extracellular)
   Genes: exchange_reaction

564. released mucin-type O-glycan No 120 exchange
   released mucin-type O-glycan No 120 ⇌  (extracellular)
   Genes: exchange_reaction

565. Alpha-L-fucosidase, mucin-type O-glycans, extracellular
   mucin-type O-glycan No 128 + H2O → mucin-type O-glycan No 130 + L-fucose  (extracellular)
   Genes: 536231.5.peg.2317

566. Beta-galactosidase, mucin-type O-glycans, extracellular
   mucin-type O-glycan No 130 + H2O → mucin-type O-glycan No 168 + D-Galactose  (extracellular)
   Genes: 536231.5.peg.642 or 536231.5.peg.652 or 536231.5.peg.660 or 536231.5.peg.761 or 536231.5.peg.1247 or 536231.5.peg.1252 or 536231.5.peg.2316 or 536231.5.peg.2809 or 536231.5.peg.2827 or 536231.5.peg.3145 or 536231.5.peg.3275 or 536231.5.peg.3888

567. Beta-N-acetylhexosaminidase, mucin-type O-glycans, extracellular
   mucin-type O-glycan No 168 + H2O → mucin-type O-glycan No 190 + N-acetyl-D-glucosamine  (extracellular)
   Genes: 536231.5.peg.423 or 536231.5.peg.1506

568. mucin-type O-glycan No 190 exchange
   mucin-type O-glycan No 190 ⇌  (extracellular)
   Genes: exchange_reaction

569. mucin-type O-glycan No 168 exchange
   mucin-type O-glycan No 168 ⇌  (extracellular)
   Genes: exchange_reaction

570. mucin-type O-glycan No 130 exchange
   mucin-type O-glycan No 130 ⇌  (extracellular)
   Genes: exchange_reaction

571. Alpha-L-fucosidase, mucin-type O-glycans, extracellular
   released mucin-type O-glycan No 121 + H2O → released mucin-type O-glycan No 123 + L-fucose  (extracellular)
   Genes: 536231.5.peg.2317

572. released mucin-type O-glycan No 123 exchange
   released mucin-type O-glycan No 123 ⇌  (extracellular)
   Genes: exchange_reaction

573. Alpha-L-fucosidase, mucin-type O-glycans, extracellular
   released mucin-type O-glycan No 127 + H2O → released mucin-type O-glycan No 132 + L-fucose  (extracellular)
   Genes: 536231.5.peg.2317

574. released mucin-type O-glycan No 132 exchange
   released mucin-type O-glycan No 132 ⇌  (extracellular)
   Genes: exchange_reaction

575. Alpha-L-fucosidase, mucin-type O-glycans, extracellular
   released mucin-type O-glycan No 128 + H2O → released mucin-type O-glycan No 130 + L-fucose  (extracellular)
   Genes: 536231.5.peg.2317

576. Beta-galactosidase, mucin-type O-glycans, extracellular
   released mucin-type O-glycan No 130 + H2O → released mucin-type O-glycan No 168 + D-Galactose  (extracellular)
   Genes: 536231.5.peg.642 or 536231.5.peg.652 or 536231.5.peg.660 or 536231.5.peg.761 or 536231.5.peg.1247 or 536231.5.peg.1252 or 536231.5.peg.2316 or 536231.5.peg.2809 or 536231.5.peg.2827 or 536231.5.peg.3145 or 536231.5.peg.3275 or 536231.5.peg.3888

577. Beta-N-acetylhexosaminidase, mucin-type O-glycans, extracellular
   released mucin-type O-glycan No 168 + H2O → released mucin-type O-glycan No 190 + N-acetyl-D-glucosamine  (extracellular)
   Genes: 536231.5.peg.423 or 536231.5.peg.1506

578. released mucin-type O-glycan No 190 exchange
   released mucin-type O-glycan No 190 ⇌  (extracellular)
   Genes: exchange_reaction

579. released mucin-type O-glycan No 168 exchange
   released mucin-type O-glycan No 168 ⇌  (extracellular)
   Genes: exchange_reaction

580. released mucin-type O-glycan No 130 exchange
   released mucin-type O-glycan No 130 ⇌  (extracellular)
   Genes: exchange_reaction

581. Alpha-L-fucosidase, mucin-type O-glycans, extracellular
   released mucin-type O-glycan No 129 + H2O → released mucin-type O-glycan No 131 + L-fucose  (extracellular)
   Genes: 536231.5.peg.2317

582. Beta-galactosidase, mucin-type O-glycans, extracellular
   released mucin-type O-glycan No 131 + H2O → released mucin-type O-glycan No 169 + D-Galactose  (extracellular)
   Genes: 536231.5.peg.642 or 536231.5.peg.652 or 536231.5.peg.660 or 536231.5.peg.761 or 536231.5.peg.1247 or 536231.5.peg.1252 or 536231.5.peg.2316 or 536231.5.peg.2809 or 536231.5.peg.2827 or 536231.5.peg.3145 or 536231.5.peg.3275 or 536231.5.peg.3888

583. Beta-N-acetylhexosaminidase, mucin-type O-glycans, extracellular
   released mucin-type O-glycan No 169 + H2O → released mucin-type O-glycan No 191 + N-acetyl-D-glucosamine  (extracellular)
   Genes: 536231.5.peg.423 or 536231.5.peg.1506

584. released mucin-type O-glycan No 191 exchange
   released mucin-type O-glycan No 191 ⇌  (extracellular)
   Genes: exchange_reaction

585. released mucin-type O-glycan No 169 exchange
   released mucin-type O-glycan No 169 ⇌  (extracellular)
   Genes: exchange_reaction

586. released mucin-type O-glycan No 131 exchange
   released mucin-type O-glycan No 131 ⇌  (extracellular)
   Genes: exchange_reaction

587. Alpha-L-fucosidase, mucin-type O-glycans, extracellular
   released mucin-type O-glycan No 133 + H2O → released mucin-type O-glycan No 135 + L-fucose  (extracellular)
   Genes: 536231.5.peg.2317

588. released mucin-type O-glycan No 135 exchange
   released mucin-type O-glycan No 135 ⇌  (extracellular)
   Genes: exchange_reaction

589. Alpha-L-fucosidase, mucin-type O-glycans, extracellular
   released mucin-type O-glycan No 134 + H2O → released mucin-type O-glycan No 136 + L-fucose  (extracellular)
   Genes: 536231.5.peg.2317

590. released mucin-type O-glycan No 136 exchange
   released mucin-type O-glycan No 136 ⇌  (extracellular)
   Genes: exchange_reaction

591. Alpha-L-fucosidase, mucin-type O-glycans, extracellular
   mucin-type O-glycan No 129 + H2O → mucin-type O-glycan No 131 + L-fucose  (extracellular)
   Genes: 536231.5.peg.2317

592. Beta-galactosidase, mucin-type O-glycans, extracellular
   mucin-type O-glycan No 131 + H2O → mucin-type O-glycan No 169 + D-Galactose  (extracellular)
   Genes: 536231.5.peg.642 or 536231.5.peg.652 or 536231.5.peg.660 or 536231.5.peg.761 or 536231.5.peg.1247 or 536231.5.peg.1252 or 536231.5.peg.2316 or 536231.5.peg.2809 or 536231.5.peg.2827 or 536231.5.peg.3145 or 536231.5.peg.3275 or 536231.5.peg.3888

593. Beta-N-acetylhexosaminidase, mucin-type O-glycans, extracellular
   mucin-type O-glycan No 169 + H2O → mucin-type O-glycan No 191 + N-acetyl-D-glucosamine  (extracellular)
   Genes: 536231.5.peg.423 or 536231.5.peg.1506

594. mucin-type O-glycan No 191 exchange
   mucin-type O-glycan No 191 ⇌  (extracellular)
   Genes: exchange_reaction

595. mucin-type O-glycan No 169 exchange
   mucin-type O-glycan No 169 ⇌  (extracellular)
   Genes: exchange_reaction

596. mucin-type O-glycan No 131 exchange
   mucin-type O-glycan No 131 ⇌  (extracellular)
   Genes: exchange_reaction

597. Alpha-L-fucosidase, mucin-type O-glycans, extracellular
   mucin-type O-glycan No 133 + H2O → mucin-type O-glycan No 135 + L-fucose  (extracellular)
   Genes: 536231.5.peg.2317

598. mucin-type O-glycan No 135 exchange
   mucin-type O-glycan No 135 ⇌  (extracellular)
   Genes: exchange_reaction

599. Alpha-L-fucosidase, mucin-type O-glycans, extracellular
   released mucin-type O-glycan No 162 + H2O → released mucin-type O-glycan No 126 + L-fucose  (extracellular)
   Genes: 536231.5.peg.2317

600. Beta-galactosidase, mucin-type O-glycans, extracellular
   released mucin-type O-glycan No 126 + H2O → released mucin-type O-glycan No 165 + D-Galactose  (extracellular)
   Genes: 536231.5.peg.642 or 536231.5.peg.652 or 536231.5.peg.660 or 536231.5.peg.761 or 536231.5.peg.1247 or 536231.5.peg.1252 or 536231.5.peg.2316 or 536231.5.peg.2809 or 536231.5.peg.2827 or 536231.5.peg.3145 or 536231.5.peg.3275 or 536231.5.peg.3888

601. Beta-N-acetylhexosaminidase, mucin-type O-glycans, extracellular
   released mucin-type O-glycan No 165 + H2O → released mucin-type O-glycan No 187 + N-acetyl-D-glucosamine  (extracellular)
   Genes: 536231.5.peg.423 or 536231.5.peg.1506

602. released mucin-type O-glycan No 187 exchange
   released mucin-type O-glycan No 187 ⇌  (extracellular)
   Genes: exchange_reaction

603. released mucin-type O-glycan No 165 exchange
   released mucin-type O-glycan No 165 ⇌  (extracellular)
   Genes: exchange_reaction

604. released mucin-type O-glycan No 126 exchange
   released mucin-type O-glycan No 126 ⇌  (extracellular)
   Genes: exchange_reaction

605. Alpha-L-fucosidase, mucin-type O-glycans, extracellular
   mucin-type O-glycan No 134 + H2O → mucin-type O-glycan No 136 + L-fucose  (extracellular)
   Genes: 536231.5.peg.2317

606. mucin-type O-glycan No 136 exchange
   mucin-type O-glycan No 136 ⇌  (extracellular)
   Genes: exchange_reaction

607. Alpha-L-fucosidase, mucin-type O-glycans, extracellular
   released mucin-type O-glycan No 17 + H2O → released mucin-type O-glycan No 19 + L-fucose  (extracellular)
   Genes: 536231.5.peg.2317

608. released mucin-type O-glycan No 19 exchange
   released mucin-type O-glycan No 19 ⇌  (extracellular)
   Genes: exchange_reaction

609. Alpha-L-fucosidase, mucin-type O-glycans, extracellular
   released mucin-type O-glycan No 33 + H2O → released mucin-type O-glycan No 75 + L-fucose  (extracellular)
   Genes: 536231.5.peg.2317

610. Beta-galactosidase, mucin-type O-glycans, extracellular
   released mucin-type O-glycan No 75 + H2O → released mucin-type O-glycan No 146 + D-Galactose  (extracellular)
   Genes: 536231.5.peg.642 or 536231.5.peg.652 or 536231.5.peg.660 or 536231.5.peg.761 or 536231.5.peg.1247 or 536231.5.peg.1252 or 536231.5.peg.2316 or 536231.5.peg.2809 or 536231.5.peg.2827 or 536231.5.peg.3145 or 536231.5.peg.3275 or 536231.5.peg.3888

611. released mucin-type O-glycan No 146 exchange
   released mucin-type O-glycan No 146 ⇌  (extracellular)
   Genes: exchange_reaction

612. Alpha-L-fucosidase, mucin-type O-glycans, extracellular
   released mucin-type O-glycan No 146 + H2O → released mucin-type O-glycan No 23 + L-fucose  (extracellular)
   Genes: 536231.5.peg.2317

613. Alpha-L-fucosidase, mucin-type O-glycans, extracellular
   released mucin-type O-glycan No 146 + H2O → released mucin-type O-glycan No 144 + L-fucose  (extracellular)
   Genes: 536231.5.peg.2317

614. released mucin-type O-glycan No 75 exchange
   released mucin-type O-glycan No 75 ⇌  (extracellular)
   Genes: exchange_reaction

615. Alpha-L-fucosidase, mucin-type O-glycans, extracellular
   released mucin-type O-glycan No 75 + H2O → released mucin-type O-glycan No 74 + L-fucose  (extracellular)
   Genes: 536231.5.peg.2317

616. Alpha-L-fucosidase, mucin-type O-glycans, extracellular
   released mucin-type O-glycan No 75 + H2O → released mucin-type O-glycan No 25 + L-fucose  (extracellular)
   Genes: 536231.5.peg.2317

617. Beta-galactosidase, mucin-type O-glycans, extracellular
   released mucin-type O-glycan No 25 + H2O → released mucin-type O-glycan No 23 + D-Galactose  (extracellular)
   Genes: 536231.5.peg.642 or 536231.5.peg.652 or 536231.5.peg.660 or 536231.5.peg.761 or 536231.5.peg.1247 or 536231.5.peg.1252 or 536231.5.peg.2316 or 536231.5.peg.2809 or 536231.5.peg.2827 or 536231.5.peg.3145 or 536231.5.peg.3275 or 536231.5.peg.3888

618. released mucin-type O-glycan No 25 exchange
   released mucin-type O-glycan No 25 ⇌  (extracellular)
   Genes: exchange_reaction

619. Alpha-L-fucosidase, mucin-type O-glycans, extracellular
   released mucin-type O-glycan No 25 + H2O → released mucin-type O-glycan No 77 + L-fucose  (extracellular)
   Genes: 536231.5.peg.2317

620. Beta-galactosidase, mucin-type O-glycans, extracellular
   released mucin-type O-glycan No 77 + H2O → released Core 2 + D-Galactose  (extracellular)
   Genes: 536231.5.peg.642 or 536231.5.peg.652 or 536231.5.peg.660 or 536231.5.peg.761 or 536231.5.peg.1247 or 536231.5.peg.1252 or 536231.5.peg.2316 or 536231.5.peg.2809 or 536231.5.peg.2827 or 536231.5.peg.3145 or 536231.5.peg.3275 or 536231.5.peg.3888

621. Beta-galactosidase, mucin-type O-glycans, extracellular
   released mucin-type O-glycan No 77 + H2O → released mucin-type O-glycan No 148 + D-Galactose  (extracellular)
   Genes: 536231.5.peg.642 or 536231.5.peg.652 or 536231.5.peg.660 or 536231.5.peg.761 or 536231.5.peg.1247 or 536231.5.peg.1252 or 536231.5.peg.2316 or 536231.5.peg.2809 or 536231.5.peg.2827 or 536231.5.peg.3145 or 536231.5.peg.3275 or 536231.5.peg.3888

622. released mucin-type O-glycan No 77 exchange
   released mucin-type O-glycan No 77 ⇌  (extracellular)
   Genes: exchange_reaction

623. Alpha-L-fucosidase, mucin-type O-glycans, extracellular
   released mucin-type O-glycan No 33 + H2O → released mucin-type O-glycan No 70 + L-fucose  (extracellular)
   Genes: 536231.5.peg.2317

624. Alpha-L-fucosidase, mucin-type O-glycans, extracellular
   released mucin-type O-glycan No 33 + H2O → released mucin-type O-glycan No 76 + L-fucose  (extracellular)
   Genes: 536231.5.peg.2317

625. released mucin-type O-glycan No 76 exchange
   released mucin-type O-glycan No 76 ⇌  (extracellular)
   Genes: exchange_reaction

626. Alpha-L-fucosidase, mucin-type O-glycans, extracellular
   released mucin-type O-glycan No 76 + H2O → released mucin-type O-glycan No 25 + L-fucose  (extracellular)
   Genes: 536231.5.peg.2317

627. Alpha-L-fucosidase, mucin-type O-glycans, extracellular
   released mucin-type O-glycan No 76 + H2O → released mucin-type O-glycan No 27 + L-fucose  (extracellular)
   Genes: 536231.5.peg.2317

628. Alpha-L-fucosidase, mucin-type O-glycans, extracellular
   released mucin-type O-glycan No 35 + H2O → released mucin-type O-glycan No 31 + L-fucose  (extracellular)
   Genes: 536231.5.peg.2317

629. Alpha-galactosidase, mucin-type O-glycans, extracellular
   released mucin-type O-glycan No 31 + H2O → released mucin-type O-glycan No 26 + D-Galactose  (extracellular)
   Genes: 536231.5.peg.370 or 536231.5.peg.637 or 536231.5.peg.758 or 536231.5.peg.1240 or 536231.5.peg.1255

630. Beta-galactosidase, mucin-type O-glycans, extracellular
   released mucin-type O-glycan No 31 + H2O → released mucin-type O-glycan No 137 + D-Galactose  (extracellular)
   Genes: 536231.5.peg.642 or 536231.5.peg.652 or 536231.5.peg.660 or 536231.5.peg.761 or 536231.5.peg.1247 or 536231.5.peg.1252 or 536231.5.peg.2316 or 536231.5.peg.2809 or 536231.5.peg.2827 or 536231.5.peg.3145 or 536231.5.peg.3275 or 536231.5.peg.3888

631. released mucin-type O-glycan No 31 exchange
   released mucin-type O-glycan No 31 ⇌  (extracellular)
   Genes: exchange_reaction

632. Alpha-L-fucosidase, mucin-type O-glycans, extracellular
   released mucin-type O-glycan No 31 + H2O → released mucin-type O-glycan No 97 + L-fucose  (extracellular)
   Genes: 536231.5.peg.2317

633. Alpha-L-fucosidase, mucin-type O-glycans, extracellular
   released mucin-type O-glycan No 35 + H2O → released mucin-type O-glycan No 92 + L-fucose  (extracellular)
   Genes: 536231.5.peg.2317

634. Alpha-galactosidase, mucin-type O-glycans, extracellular
   released mucin-type O-glycan No 92 + H2O → released mucin-type O-glycan No 28 + D-Galactose  (extracellular)
   Genes: 536231.5.peg.370 or 536231.5.peg.637 or 536231.5.peg.758 or 536231.5.peg.1240 or 536231.5.peg.1255

635. released mucin-type O-glycan No 92 exchange
   released mucin-type O-glycan No 92 ⇌  (extracellular)
   Genes: exchange_reaction

636. Alpha-L-fucosidase, mucin-type O-glycans, extracellular
   released mucin-type O-glycan No 92 + H2O → released mucin-type O-glycan No 97 + L-fucose  (extracellular)
   Genes: 536231.5.peg.2317

637. Alpha-L-fucosidase, mucin-type O-glycans, extracellular
   released mucin-type O-glycan No 36 + H2O → released mucin-type O-glycan No 90 + L-fucose  (extracellular)
   Genes: 536231.5.peg.2317

638. Alpha-galactosidase, mucin-type O-glycans, extracellular
   released mucin-type O-glycan No 90 + H2O → released mucin-type O-glycan No 27 + D-Galactose  (extracellular)
   Genes: 536231.5.peg.370 or 536231.5.peg.637 or 536231.5.peg.758 or 536231.5.peg.1240 or 536231.5.peg.1255

639. Beta-galactosidase, mucin-type O-glycans, extracellular
   released mucin-type O-glycan No 90 + H2O → released mucin-type O-glycan No 138 + D-Galactose  (extracellular)
   Genes: 536231.5.peg.642 or 536231.5.peg.652 or 536231.5.peg.660 or 536231.5.peg.761 or 536231.5.peg.1247 or 536231.5.peg.1252 or 536231.5.peg.2316 or 536231.5.peg.2809 or 536231.5.peg.2827 or 536231.5.peg.3145 or 536231.5.peg.3275 or 536231.5.peg.3888

640. released mucin-type O-glycan No 90 exchange
   released mucin-type O-glycan No 90 ⇌  (extracellular)
   Genes: exchange_reaction

641. Alpha-L-fucosidase, mucin-type O-glycans, extracellular
   released mucin-type O-glycan No 90 + H2O → released mucin-type O-glycan No 111 + L-fucose  (extracellular)
   Genes: 536231.5.peg.2317

642. Alpha-galactosidase, mucin-type O-glycans, extracellular
   released mucin-type O-glycan No 111 + H2O → released mucin-type O-glycan No 79 + D-Galactose  (extracellular)
   Genes: 536231.5.peg.370 or 536231.5.peg.637 or 536231.5.peg.758 or 536231.5.peg.1240 or 536231.5.peg.1255

643. Beta-galactosidase, mucin-type O-glycans, extracellular
   released mucin-type O-glycan No 111 + H2O → released mucin-type O-glycan No 159 + D-Galactose  (extracellular)
   Genes: 536231.5.peg.642 or 536231.5.peg.652 or 536231.5.peg.660 or 536231.5.peg.761 or 536231.5.peg.1247 or 536231.5.peg.1252 or 536231.5.peg.2316 or 536231.5.peg.2809 or 536231.5.peg.2827 or 536231.5.peg.3145 or 536231.5.peg.3275 or 536231.5.peg.3888

644. released mucin-type O-glycan No 111 exchange
   released mucin-type O-glycan No 111 ⇌  (extracellular)
   Genes: exchange_reaction

645. Alpha-L-fucosidase, mucin-type O-glycans, extracellular
   released mucin-type O-glycan No 36 + H2O → released mucin-type O-glycan No 93 + L-fucose  (extracellular)
   Genes: 536231.5.peg.2317

646. Alpha-galactosidase, mucin-type O-glycans, extracellular
   released mucin-type O-glycan No 93 + H2O → released mucin-type O-glycan No 74 + D-Galactose  (extracellular)
   Genes: 536231.5.peg.370 or 536231.5.peg.637 or 536231.5.peg.758 or 536231.5.peg.1240 or 536231.5.peg.1255

647. Beta-galactosidase, mucin-type O-glycans, extracellular
   released mucin-type O-glycan No 93 + H2O → released mucin-type O-glycan No 140 + D-Galactose  (extracellular)
   Genes: 536231.5.peg.642 or 536231.5.peg.652 or 536231.5.peg.660 or 536231.5.peg.761 or 536231.5.peg.1247 or 536231.5.peg.1252 or 536231.5.peg.2316 or 536231.5.peg.2809 or 536231.5.peg.2827 or 536231.5.peg.3145 or 536231.5.peg.3275 or 536231.5.peg.3888